MetaCyc:L-serine biosynthesis I in an organism or community that the file does not name
Subsystem of Model Exported from COBRA Toolbox (emilpaulitz/PCM), a genome-scale metabolic model of an organism or community that the file does not name. It holds 3 reactions and 17 genes.

1. O-phospho-L-serine phosphohydrolase (R00582), EC 3.1.3.3
   H2O, water + O-Phosphoserine -> Orthophosphate + Serine  (chloroplast)
   Genes: CFC21_015839 or CFC21_028546 or CFC21_096692 or CFC21_101693 or CFC21_108102

2. 3-Phospho-D-glycerate:NAD+ 2-oxidoreductase (R01513), EC 1.1.1.95
   NAD+ + 3-Phosphoglycerate <-> NADH + H+, proton + 3-Phosphohydroxypyruvate  (chloroplast)
   Genes: CFC21_002293 or CFC21_011948 or CFC21_034722 or CFC21_041180 or CFC21_100124 or CFC21_102390 or CFC21_105200 or CFC21_111337 or lcl_CM022214.1_prot_KAF7004313.1_6368

3. 3-Phosphoserine:2-oxoglutarate aminotransferase (R04173), EC 2.6.1.52
   alpha-Ketoglutarate, 2-Oxoglutarate + O-Phosphoserine <-> Glutamate + 3-Phosphohydroxypyruvate  (chloroplast)
   Genes: CFC21_051100 or CFC21_058701 or CFC21_062779

Genes: CFC21_015839, CFC21_028546, CFC21_096692, CFC21_101693, CFC21_108102, CFC21_002293, CFC21_011948, CFC21_034722, CFC21_041180, CFC21_100124, CFC21_102390, CFC21_105200, CFC21_111337, lcl_CM022214.1_prot_KAF7004313.1_6368, CFC21_051100, CFC21_058701, CFC21_062779